AGORA2 Escherichia coli TW09098: Transport, periplasmatic (part 4 of 5)
Organism: Escherichia coli TW09098
1129 reactions.

675. beta-glucuronidase reaction product export Isosorbide 5-Mononitrate, periplasmatic
   Isosorbide 5-Mononitrate [cytosol] => Isosorbide 5-Mononitrate [periplasm]

676. Isosorbide 5-Mononitrate  diffusion extracellular to periplasm
   Isosorbide 5-Mononitrate [extracellular space] <=> Isosorbide 5-Mononitrate [periplasm]

677. Ketoprofen Glucuronide diffusion extracellular to periplasm
   Ketoprofen Glucuronide [extracellular space] <=> Ketoprofen Glucuronide [periplasm]

678. Glucuronate transport in via proton symport Ketoprofen Glucuronide, periplasmatic
   H+ [periplasm] + Ketoprofen Glucuronide [periplasm] => H+ [cytosol] + Ketoprofen Glucuronide [cytosol]

679. beta-glucuronidase reaction product export Ketoprofen (2-(3-Benzoylphenyl)Propionic Acid), periplasmatic
   Ketoprofen (2-(3-Benzoylphenyl)Propionic Acid) [cytosol] => Ketoprofen (2-(3-Benzoylphenyl)Propionic Acid) [periplasm]

680. Ketoprofen (2-(3-Benzoylphenyl)Propionic Acid) diffusion extracellular to periplasm
   Ketoprofen (2-(3-Benzoylphenyl)Propionic Acid) [extracellular space] <=> Ketoprofen (2-(3-Benzoylphenyl)Propionic Acid) [periplasm]

681. potassium diffusion extracellular to periplasm
   potassium [extracellular space] <=> potassium [periplasm]

682. potassium transport via uniport reversible (facilitated diffusion), periplasmatic
   potassium [periplasm] <=> potassium [cytosol]

683. potassium proton antiporter irreversible, periplasmatic
   H+ [periplasm] + potassium [cytosol] => H+ [cytosol] + potassium [periplasm]

684. Lactulose diffusion extracellular to periplasm
   Lactulose [extracellular space] <=> Lactulose [periplasm]

685. Lactulose transport via proton symport, periplasmatic
   H+ [periplasm] + Lactulose [periplasm] <=> H+ [cytosol] + Lactulose [cytosol]

686. D-lactate diffusion extracellular to periplasm
   D-lactate [extracellular space] <=> D-lactate [periplasm]

687. D-Lactate Transport via Proton Symport, periplasmatic
   H+ [periplasm] + D-lactate [periplasm] <=> H+ [cytosol] + D-lactate [cytosol]

688. L-lactate diffusion extracellular to periplasm
   L-lactate [extracellular space] <=> L-lactate [periplasm]

689. L-Lactate Reversible Transport via Proton Symport, periplasmatic
   H+ [periplasm] + L-lactate [periplasm] <=> H+ [cytosol] + L-lactate [cytosol]

690. Lactose diffusion extracellular to periplasm
   Lactose [extracellular space] <=> Lactose [periplasm]

691. lactose transport via ABC system (import), periplasmatic
   ATP [cytosol] + H2O [cytosol] + Lactose [periplasm] => ADP [cytosol] + H+ [cytosol] + Lactose [cytosol] + phosphate [cytosol]

692. Lactose transport via proton symport, periplasmatic
   H+ [periplasm] + Lactose [periplasm] <=> H+ [cytosol] + Lactose [cytosol]

693. L-cysteate(1-) diffusion extracellular to periplasm
   L-cysteate(1-) [extracellular space] <=> L-cysteate(1-) [periplasm]

694. L-cysteate transport via ABC system, periplasmatic
   L-cysteate(1-) [periplasm] + ATP [cytosol] + H2O [cytosol] => L-cysteate(1-) [cytosol] + ADP [cytosol] + H+ [cytosol] + phosphate [cytosol]

695. L-leucine diffusion extracellular to periplasm
   L-leucine [extracellular space] <=> L-leucine [periplasm]

696. L-leucine transport via ABC system, periplasmatic
   ATP [cytosol] + H2O [cytosol] + L-leucine [periplasm] => ADP [cytosol] + H+ [cytosol] + L-leucine [cytosol] + phosphate [cytosol]

697. L-leucine reversible transport via proton symport, periplasmatic
   H+ [periplasm] + L-leucine [periplasm] <=> H+ [cytosol] + L-leucine [cytosol]

698. beta-glucuronidase reaction product export Losartan-E3174/ losartan-M6, periplasmatic
   Losartan-E3174/ losartan-M6 [cytosol] => Losartan-E3174/ losartan-M6 [periplasm]

699. Losartan-E3174/ losartan-M6 diffusion extracellular to periplasm
   Losartan-E3174/ losartan-M6 [extracellular space] <=> Losartan-E3174/ losartan-M6 [periplasm]

700. Losartan-N1-glucuronide diffusion extracellular to periplasm
   Losartan-N1-glucuronide [extracellular space] <=> Losartan-N1-glucuronide [periplasm]

701. Glucuronate transport in via proton symport Losartan-N1-glucuronide, periplasmatic
   H+ [periplasm] + Losartan-N1-glucuronide [periplasm] => H+ [cytosol] + Losartan-N1-glucuronide [cytosol]

702. Losartan-M4 (glucuronide derivative) diffusion extracellular to periplasm
   Losartan-M4 (glucuronide derivative) [extracellular space] <=> Losartan-M4 (glucuronide derivative) [periplasm]

703. Glucuronate transport in via proton symport Losartan-M4 (glucuronide derivative), periplasmatic
   H+ [periplasm] + Losartan-M4 (glucuronide derivative) [periplasm] => H+ [cytosol] + Losartan-M4 (glucuronide derivative) [cytosol]

704. Losartan-N2-glucuronide / Losartan-M7 diffusion extracellular to periplasm
   Losartan-N2-glucuronide / Losartan-M7 [extracellular space] <=> Losartan-N2-glucuronide / Losartan-M7 [periplasm]

705. Glucuronate transport in via proton symport Losartan-N2-glucuronide / Losartan-M7, periplasmatic
   H+ [periplasm] + Losartan-N2-glucuronide / Losartan-M7 [periplasm] => H+ [cytosol] + Losartan-N2-glucuronide / Losartan-M7 [cytosol]

706. beta-glucuronidase reaction product export Losartan, periplasmatic
   Losartan [cytosol] => Losartan [periplasm]

707. Losartan diffusion extracellular to periplasm
   Losartan [extracellular space] <=> Losartan [periplasm]

708. Maltohexaose diffusion extracellular to periplasm
   Maltohexaose [extracellular space] <=> Maltohexaose [periplasm]

709. maltohexaose transport via ABC system, periplasmatic
   ATP [cytosol] + H2O [cytosol] + Maltohexaose [periplasm] => ADP [cytosol] + H+ [cytosol] + Maltohexaose [cytosol] + phosphate [cytosol]

710. maltotriose diffusion extracellular to periplasm
   maltotriose [extracellular space] <=> maltotriose [periplasm]

711. Maltotriose transport via ABC system, periplasmatic, EC 3.6.3
   ATP [cytosol] + H2O [cytosol] + maltotriose [periplasm] => ADP [cytosol] + H+ [cytosol] + maltotriose [cytosol] + phosphate [cytosol]

712. Maltose diffusion extracellular to periplasm
   Maltose [extracellular space] <=> Maltose [periplasm]

713. maltose transport via ABC system, periplasmatic, EC 3.6.3.19
   ATP [cytosol] + H2O [cytosol] + Maltose [periplasm] => ADP [cytosol] + H+ [cytosol] + Maltose [cytosol] + phosphate [cytosol]

714. maltose transport via PEP:Pyr PTS, periplasmatic
   Maltose [periplasm] + Phosphoenolpyruvate [cytosol] => Maltose 6-phosphate [cytosol] + Pyruvate [cytosol]

715. (S)-malate(2-) diffusion extracellular to periplasm
   L-malate [extracellular space] <=> L-malate [periplasm]

716. Malate transport via proton symport (2 H), periplasmatic
   2 H+ [periplasm] + L-malate [periplasm] => 2 H+ [cytosol] + L-malate [cytosol]

717. D-Mannose 6-phosphate diffusion extracellular to periplasm
   D-Mannose 6-phosphate [extracellular space] <=> D-Mannose 6-phosphate [periplasm]

718. Mannose-6-phosphate transport via phosphate antiport, periplasmatic
   D-Mannose 6-phosphate [periplasm] + 2 phosphate [cytosol] => D-Mannose 6-phosphate [cytosol] + 2 phosphate [periplasm]

719. mannotriose (beta-1,4) diffusion extracellular to periplasm
   mannotriose (beta-1,4) [extracellular space] <=> mannotriose (beta-1,4) [periplasm]

720. mannotriose transport via ABC transporter, periplasmatic
   ATP [cytosol] + H2O [cytosol] + mannotriose (beta-1,4) [periplasm] => ADP [cytosol] + H+ [cytosol] + mannotriose (beta-1,4) [cytosol] + phosphate [cytosol]

721. D-Mannose diffusion extracellular to periplasm
   D-Mannose [extracellular space] <=> D-Mannose [periplasm]

722. mannose transport via ABC transporter, periplasmatic
   ATP [cytosol] + H2O [cytosol] + D-Mannose [periplasm] => ADP [cytosol] + H+ [cytosol] + D-Mannose [cytosol] + phosphate [cytosol]

723. D-mannose transport via PEP:Pyr PTS, periplasmatic
   D-Mannose [periplasm] + Phosphoenolpyruvate [cytosol] => D-Mannose 6-phosphate [cytosol] + Pyruvate [cytosol]

724. Midazolam-Glucuronide diffusion extracellular to periplasm
   Midazolam-Glucuronide [extracellular space] <=> Midazolam-Glucuronide [periplasm]

725. Glucuronate transport in via proton symport Midazolam-glucuronide, periplasmatic
   H+ [periplasm] + Midazolam-Glucuronide [periplasm] => H+ [cytosol] + Midazolam-Glucuronide [cytosol]

726. Midazolam Glucuronide diffusion extracellular to periplasm
   Midazolam Glucuronide [extracellular space] <=> Midazolam Glucuronide [periplasm]

727. Glucuronate transport in via proton symport Midazolam Glucuronide, periplasmatic
   H+ [periplasm] + Midazolam Glucuronide [periplasm] => H+ [cytosol] + Midazolam Glucuronide [cytosol]

728. beta-glucuronidase reaction product export Midazolam, periplasmatic
   Midazolam [cytosol] => Midazolam [periplasm]

729. Midazolam diffusion extracellular to periplasm
   Midazolam [extracellular space] <=> Midazolam [periplasm]

730. Melibiose diffusion extracellular to periplasm
   Melibiose [extracellular space] <=> Melibiose [periplasm]

731. Melibiose transport in via symport, reversible, periplasmatic
   H+ [periplasm] + Melibiose [periplasm] <=> H+ [cytosol] + Melibiose [cytosol]

732. methanol diffusion extracellular to periplasm
   methanol [extracellular space] <=> methanol [periplasm]

733. Methanol Diffusion, periplasmatic
   methanol [periplasm] <=> methanol [cytosol]

734. L-methionyl-L-alanine diffusion extracellular to periplasm
   L-methionyl-L-alanine [extracellular space] <=> L-methionyl-L-alanine [periplasm]

735. L-methionyl-L-alanine transport via ABC system, periplasmatic
   ATP [cytosol] + H2O [cytosol] + L-methionyl-L-alanine [periplasm] => ADP [cytosol] + H+ [cytosol] + L-methionyl-L-alanine [cytosol] + phosphate [cytosol]

736. L-methionine-R-sulfoxide diffusion extracellular to periplasm
   L-methionine-R-sulfoxide [extracellular space] <=> L-methionine-R-sulfoxide [periplasm]

737. L-methionine R-oxide transport via ABC system, periplasmatic
   ATP [cytosol] + H2O [cytosol] + L-methionine-R-sulfoxide [periplasm] => ADP [cytosol] + H+ [cytosol] + L-methionine-R-sulfoxide [cytosol] + phosphate [cytosol]

738. L-Methionine Sulfoxide diffusion extracellular to periplasm
   L-Methionine Sulfoxide [extracellular space] <=> L-Methionine Sulfoxide [periplasm]

739. L-methionine S-oxide transport via ABC system, periplasmatic
   ATP [cytosol] + H2O [cytosol] + L-Methionine Sulfoxide [periplasm] => ADP [cytosol] + H+ [cytosol] + L-Methionine Sulfoxide [cytosol] + phosphate [cytosol]

740. D-Methionine diffusion extracellular to periplasm
   D-Methionine [extracellular space] <=> D-Methionine [periplasm]

741. D-methionine transport via ABC system, periplasmatic
   ATP [cytosol] + H2O [cytosol] + D-Methionine [periplasm] => ADP [cytosol] + H+ [cytosol] + D-Methionine [cytosol] + phosphate [cytosol]

742. L-methionine diffusion extracellular to periplasm
   L-methionine [extracellular space] <=> L-methionine [periplasm]

743. magnesium diffusion extracellular to periplasm
   magnesium [extracellular space] <=> magnesium [periplasm]

744. magnesium transport via ABC system, periplasmatic
   ATP [cytosol] + H2O [cytosol] + magnesium [periplasm] => ADP [cytosol] + H+ [cytosol] + magnesium [cytosol] + phosphate [cytosol]

745. magnesium transport in/out via permease (no H+), periplasmatic
   magnesium [cytosol] <=> magnesium [periplasm]

746. Misonidazole Glucuronide diffusion extracellular to periplasm
   Misonidazole Glucuronide [extracellular space] <=> Misonidazole Glucuronide [periplasm]

747. Glucuronate transport in via proton symport Misonidazole Glucuronide, periplasmatic
   H+ [periplasm] + Misonidazole Glucuronide [periplasm] => H+ [cytosol] + Misonidazole Glucuronide [cytosol]

748. beta-glucuronidase reaction product export Misonidazole, periplasmatic
   Misonidazole [cytosol] => Misonidazole [periplasm]

749. Misonidazole diffusion extracellular to periplasm
   Misonidazole [extracellular space] <=> Misonidazole [periplasm]

750. Menaquinone Secretion/ Uptake (Menaquinone 8), periplasmatic
   Menaquinone 8 [cytosol] <=> Menaquinone 8 [periplasm]

751. Menaquinone 8 diffusion extracellular to periplasm
   Menaquinone 8 [extracellular space] <=> Menaquinone 8 [periplasm]

752. Mn2+ diffusion extracellular to periplasm
   Mn2+ [extracellular space] <=> Mn2+ [periplasm]

753. manganese transport in via proton symport, periplasmatic
   H+ [periplasm] + Mn2+ [periplasm] => H+ [cytosol] + Mn2+ [cytosol]

754. D-Mannitol diffusion extracellular to periplasm
   D-Mannitol [extracellular space] <=> D-Mannitol [periplasm]

755. mannitol transport via PEP:Pyr PTS, periplasmatic
   D-Mannitol [periplasm] + Phosphoenolpyruvate [cytosol] => D-Mannitol 1-phosphate [cytosol] + Pyruvate [cytosol]

756. 3-(n-Morpholino)Propanesulfonic Acid diffusion extracellular to periplasm
   3-(n-Morpholino)Propanesulfonic Acid [extracellular space] <=> 3-(n-Morpholino)Propanesulfonic Acid [periplasm]

757. MOPS transport via ABC system, periplasmatic
   ATP [cytosol] + H2O [cytosol] + 3-(n-Morpholino)Propanesulfonic Acid [periplasm] => ADP [cytosol] + H+ [cytosol] + 3-(n-Morpholino)Propanesulfonic Acid [cytosol] + phosphate [cytosol]

758. Menaquinone 7 secretion, periplasmatic
   Menaquinone 7 [cytosol] => Menaquinone 7 [periplasm]

759. Menaquinone 7 diffusion extracellular to periplasm
   Menaquinone 7 [extracellular space] <=> Menaquinone 7 [periplasm]

760. Morphine 3-Glucuronide diffusion extracellular to periplasm
   Morphine 3-Glucuronide [extracellular space] <=> Morphine 3-Glucuronide [periplasm]

761. Glucuronate transport in via proton symport Morphine 3-Glucuronide, periplasmatic
   H+ [periplasm] + Morphine 3-Glucuronide [periplasm] => H+ [cytosol] + Morphine 3-Glucuronide [cytosol]

762. Morphine 6-Glucuronide diffusion extracellular to periplasm
   Morphine 6-Glucuronide [extracellular space] <=> Morphine 6-Glucuronide [periplasm]

763. Glucuronate transport in via proton symport Morphine 6-Glucuronide, periplasmatic
   H+ [periplasm] + Morphine 6-Glucuronide [periplasm] => H+ [cytosol] + Morphine 6-Glucuronide [cytosol]

764. beta-glucuronidase reaction product export Morphine, periplasmatic
   Morphine [cytosol] => Morphine [periplasm]

765. Morphine diffusion extracellular to periplasm
   Morphine [extracellular space] <=> Morphine [periplasm]

766. methanesulfonate diffusion extracellular to periplasm
   methanesulfonate [extracellular space] <=> methanesulfonate [periplasm]

767. methanesulfonate transport via ABC system (periplasm), periplasmatic
   ATP [cytosol] + H2O [cytosol] + methanesulfonate [periplasm] => ADP [cytosol] + H+ [cytosol] + methanesulfonate [cytosol] + phosphate [cytosol]

768. Transport of Thf, Extracellular , periplasmatic
   5-Methyltetrahydrofolate [cytosol] => 5-Methyltetrahydrofolate [periplasm]

769. Metronidazole Beta-D-Glucuronide diffusion extracellular to periplasm
   Metronidazole Beta-D-Glucuronide [extracellular space] <=> Metronidazole Beta-D-Glucuronide [periplasm]

770. Glucuronate transport in via proton symport Metronidazole Beta-D-Glucuronide, periplasmatic
   H+ [periplasm] + Metronidazole Beta-D-Glucuronide [periplasm] => H+ [cytosol] + Metronidazole Beta-D-Glucuronide [cytosol]

771. beta-glucuronidase reaction product export Metronidazole, periplasmatic
   Metronidazole [cytosol] => Metronidazole [periplasm]

772. Metronidazole diffusion extracellular to periplasm
   Metronidazole [extracellular space] <=> Metronidazole [periplasm]

773. Sodium diffusion extracellular to periplasm
   Sodium [extracellular space] <=> Sodium [periplasm]

774. Nicotinic acid transport by proton symport reversible, periplasmatic
   H+ [cytosol] + Nicotinate [cytosol] <=> H+ [periplasm] + Nicotinate [periplasm]

775. Nicotinate diffusion extracellular to periplasm
   Nicotinate [extracellular space] <=> Nicotinate [periplasm]

776. Sodium Proton Antiporter (H:Na Is 1:1), periplasmatic
   H+ [periplasm] + Sodium [cytosol] <=> H+ [cytosol] + Sodium [periplasm]

777. Nicotinamide transport by proton symport reversible, periplasmatic
   H+ [cytosol] + Nicotinamide [cytosol] <=> H+ [periplasm] + Nicotinamide [periplasm]

778. Nicotinamide diffusion extracellular to periplasm
   Nicotinamide [extracellular space] <=> Nicotinamide [periplasm]

779. Nitrosochloramphenicol diffusion extracellular to periplasm
   Nitrosochloramphenicol [extracellular space] <=> Nitrosochloramphenicol [periplasm]

780. Transport of Ammonium ion, periplasmatic
   Ammonium [periplasm] <=> Ammonium [cytosol]

781. Ammonium diffusion extracellular to periplasm
   Ammonium [extracellular space] <=> Ammonium [periplasm]

782. NMN diffusion extracellular to periplasm
   NMN [extracellular space] <=> NMN [periplasm]

783. NMN permease, periplasmatic
   NMN [periplasm] => NMN [cytosol]

784. Nitrite diffusion extracellular to periplasm
   Nitrite [extracellular space] <=> Nitrite [periplasm]

785. nitrite transport in via proton symport, irreversible, periplasmatic
   H+ [periplasm] + Nitrite [periplasm] => H+ [cytosol] + Nitrite [cytosol]

786. nitrate transport in via nitrite antiport, periplasmatic
   Nitrite [cytosol] + Nitrate [periplasm] => Nitrite [periplasm] + Nitrate [cytosol]

787. Nitrate diffusion extracellular to periplasm
   Nitrate [extracellular space] <=> Nitrate [periplasm]

788. nitrate transport via ABC system, periplasmatic, EC 3.6.3.26
   ATP [cytosol] + H2O [cytosol] + Nitrate [periplasm] => ADP [cytosol] + H+ [cytosol] + Nitrate [cytosol] + phosphate [cytosol]

789. Nisoldipine (M5) Glucuronide diffusion extracellular to periplasm
   Nisoldipine (M5) Glucuronide [extracellular space] <=> Nisoldipine (M5) Glucuronide [periplasm]

790. Glucuronate transport in via proton symport Nisoldipine (M5) Glucuronide, periplasmatic
   H+ [periplasm] + Nisoldipine (M5) Glucuronide [periplasm] => H+ [cytosol] + Nisoldipine (M5) Glucuronide [cytosol]

791. beta-glucuronidase reaction product export Nisoldipine (M5), periplasmatic
   Nisoldipine (M5) [cytosol] => Nisoldipine (M5) [periplasm]

792. Nisoldipine (M5) diffusion extracellular to periplasm
   Nisoldipine (M5) [extracellular space] <=> Nisoldipine (M5) [periplasm]

793. Norverapamil Glucuronide diffusion extracellular to periplasm
   Norverapamil Glucuronide [extracellular space] <=> Norverapamil Glucuronide [periplasm]

794. Glucuronate transport in via proton symport Norverapamil Glucuronide, periplasmatic
   H+ [periplasm] + Norverapamil Glucuronide [periplasm] => H+ [cytosol] + Norverapamil Glucuronide [cytosol]

795. Norverapamil diffusion extracellular to periplasm
   Norverapamil [extracellular space] <=> Norverapamil [periplasm]

796. Nitrazepam, Benzalin, Neozepam diffusion extracellular to periplasm
   Nitrazepam, Benzalin, Neozepam [extracellular space] <=> Nitrazepam, Benzalin, Neozepam [periplasm]

797. N-Hydroxylated Phenacetin Glucuronide diffusion extracellular to periplasm
   N-Hydroxylated Phenacetin Glucuronide [extracellular space] <=> N-Hydroxylated Phenacetin Glucuronide [periplasm]

798. Glucuronate transport in via proton symport N-Hydroxylated Phenacetin Glucuronide, periplasmatic
   N-Hydroxylated Phenacetin Glucuronide [periplasm] + H+ [periplasm] => N-Hydroxylated Phenacetin Glucuronide [cytosol] + H+ [cytosol]

799. beta-glucuronidase reaction product export N-Hydroxylated Phenacetin, periplasmatic
   N-Hydroxylated Phenacetin [cytosol] => N-Hydroxylated Phenacetin [periplasm]

800. N-Hydroxylated Phenacetin diffusion extracellular to periplasm
   N-Hydroxylated Phenacetin [extracellular space] <=> N-Hydroxylated Phenacetin [periplasm]

801. O2 transport in via diffusion, periplasmatic
   O2 [periplasm] => O2 [cytosol]

802. O2 diffusion extracellular to periplasm
   O2 [extracellular space] <=> O2 [periplasm]

803. octadecanoate (n-C18:0) diffusion extracellular to periplasm
   octadecanoate (n-C18:0) [extracellular space] <=> octadecanoate (n-C18:0) [periplasm]

804. Octadecanoate transport via proton symport, periplasmatic
   H+ [periplasm] + octadecanoate (n-C18:0) [periplasm] => H+ [cytosol] + octadecanoate (n-C18:0) [cytosol]

805. O-Desmethylepigalantamine Glucuronide diffusion extracellular to periplasm
   O-Desmethylepigalantamine Glucuronide [extracellular space] <=> O-Desmethylepigalantamine Glucuronide [periplasm]

806. Glucuronate transport in via proton symport O-Desmethylepigalantamine Glucuronide, periplasmatic
   H+ [periplasm] + O-Desmethylepigalantamine Glucuronide [periplasm] => H+ [cytosol] + O-Desmethylepigalantamine Glucuronide [cytosol]

807. beta-glucuronidase reaction product export O-Desmethylepigalantamine, periplasmatic
   O-Desmethylepigalantamine [cytosol] => O-Desmethylepigalantamine [periplasm]

808. O-Desmethylepigalantamine diffusion extracellular to periplasm
   O-Desmethylepigalantamine [extracellular space] <=> O-Desmethylepigalantamine [periplasm]

809. O-Desmethylgalantamine Glucuronide diffusion extracellular to periplasm
   O-Desmethylgalantamine Glucuronide [extracellular space] <=> O-Desmethylgalantamine Glucuronide [periplasm]

810. Glucuronate transport in via proton symport O-Desmethylgalantamine Glucuronide, periplasmatic
   H+ [periplasm] + O-Desmethylgalantamine Glucuronide [periplasm] => H+ [cytosol] + O-Desmethylgalantamine Glucuronide [cytosol]

811. beta-glucuronidase reaction product export O-Desmethylgalantamine, periplasmatic
   O-Desmethylgalantamine [cytosol] => O-Desmethylgalantamine [periplasm]

812. O-Desmethylgalantamine diffusion extracellular to periplasm
   O-Desmethylgalantamine [extracellular space] <=> O-Desmethylgalantamine [periplasm]

813. Etravarine Monohydroxylated Glucuronide (M7) diffusion extracellular to periplasm
   Etravarine Monohydroxylated Glucuronide (M7) [extracellular space] <=> Etravarine Monohydroxylated Glucuronide (M7) [periplasm]

814. Glucuronate transport in via proton symport Etravarine Monohydroxylated Glucuronide (M7), periplasmatic
   H+ [periplasm] + Etravarine Monohydroxylated Glucuronide (M7) [periplasm] => H+ [cytosol] + Etravarine Monohydroxylated Glucuronide (M7) [cytosol]

815. beta-glucuronidase reaction product export Etravarine Monohydroxylated (M1  M2  M3), periplasmatic
   Etravarine Monohydroxylated (M1, M2, M3) [cytosol] => Etravarine Monohydroxylated (M1, M2, M3) [periplasm]

816. Etravarine Monohydroxylated (M1, M2, M3) diffusion extracellular to periplasm
   Etravarine Monohydroxylated (M1, M2, M3) [extracellular space] <=> Etravarine Monohydroxylated (M1, M2, M3) [periplasm]

817. Phenobarbital O-Glucuronide diffusion extracellular to periplasm
   Phenobarbital O-Glucuronide [extracellular space] <=> Phenobarbital O-Glucuronide [periplasm]

818. Glucuronate transport in via proton symport Phenobarbital O-Glucuronide, periplasmatic
   H+ [periplasm] + Phenobarbital O-Glucuronide [periplasm] => H+ [cytosol] + Phenobarbital O-Glucuronide [cytosol]

819. beta-glucuronidase reaction product export P-Hydroxyphenobarbital, periplasmatic
   P-Hydroxyphenobarbital [cytosol] => P-Hydroxyphenobarbital [periplasm]

820. P-Hydroxyphenobarbital diffusion extracellular to periplasm
   P-Hydroxyphenobarbital [extracellular space] <=> P-Hydroxyphenobarbital [periplasm]

821. phenylacetate diffusion extracellular to periplasm
   phenylacetate [extracellular space] <=> phenylacetate [periplasm]

822. phenylacetate transport in via proton symporter, periplasmatic
   H+ [periplasm] + phenylacetate [periplasm] <=> H+ [cytosol] + phenylacetate [cytosol]

823. Lead diffusion extracellular to periplasm
   Lead [extracellular space] <=> Lead [periplasm]

824. Lead (Pb+2) ABC transporter, periplasmatic
   ATP [cytosol] + H2O [cytosol] + Lead [cytosol] => ADP [cytosol] + H+ [cytosol] + Lead [periplasm] + phosphate [cytosol]

825. p-Cresol diffusion extracellular to periplasm
   p-Cresol [extracellular space] <=> p-Cresol [periplasm]

826. p-cresol transport via proton symport, periplasmatic
   H+ [periplasm] + p-Cresol [periplasm] <=> H+ [cytosol] + p-Cresol [cytosol]

827. Protoheme diffusion extracellular to periplasm
   Protoheme [extracellular space] <=> Protoheme [periplasm]

828. Heme transport via ABC system, periplasmatic
   ATP [cytosol] + H2O [cytosol] + Protoheme [periplasm] => ADP [cytosol] + H+ [cytosol] + Protoheme [cytosol] + phosphate [cytosol]

829. L-phenylalanine diffusion extracellular to periplasm
   L-phenylalanine [extracellular space] <=> L-phenylalanine [periplasm]

830. L-phenylalanine transport via proton symport, periplasmatic
   H+ [periplasm] + L-phenylalanine [periplasm] => H+ [cytosol] + L-phenylalanine [cytosol]

831. Transport of L-Phenylalanine  via Diffusion, periplasmatic
   L-phenylalanine [periplasm] <=> L-phenylalanine [cytosol]

832. 3-(3-Hydroxyphenyl)Propionate Glucuronide diffusion extracellular to periplasm
   3-(3-Hydroxyphenyl)Propionate Glucuronide [extracellular space] <=> 3-(3-Hydroxyphenyl)Propionate Glucuronide [periplasm]

833. Glucuronate transport in via proton symport 3-(3-Hydroxyphenyl)Propionate Glucuronide, periplasmatic
   H+ [periplasm] + 3-(3-Hydroxyphenyl)Propionate Glucuronide [periplasm] => H+ [cytosol] + 3-(3-Hydroxyphenyl)Propionate Glucuronide [cytosol]

834. beta-glucuronidase reaction product export 3-(3-hydroxyphenyl)propionate, periplasmatic
   p-hydroxyphenylpropionic acid [cytosol] => p-hydroxyphenylpropionic acid [periplasm]

835. p-hydroxyphenylpropionic acid diffusion extracellular to periplasm
   p-hydroxyphenylpropionic acid [extracellular space] <=> p-hydroxyphenylpropionic acid [periplasm]

836. Phenacetin Glucuronide diffusion extracellular to periplasm
   Phenacetin Glucuronide [extracellular space] <=> Phenacetin Glucuronide [periplasm]

837. Glucuronate transport in via proton symport Phenacetin Glucuronide, periplasmatic
   H+ [periplasm] + Phenacetin Glucuronide [periplasm] => H+ [cytosol] + Phenacetin Glucuronide [cytosol]

838. Pimelate diffusion extracellular to periplasm
   Pimelate [extracellular space] <=> Pimelate [periplasm]

839. pimelate transport via diffusion, reversible, periplasmatic
   Pimelate [periplasm] <=> Pimelate [cytosol]

840. phosphate transport via ABC system, periplasmatic
   ATP [cytosol] + H2O [cytosol] + phosphate [periplasm] => ADP [cytosol] + H+ [cytosol] + 2 phosphate [cytosol]

841. PIt6b irreversible, periplasmatic
   H+ [periplasm] + phosphate [periplasm] => H+ [cytosol] + phosphate [cytosol]

842. PIt7ir, periplasmatic
   3 Sodium [periplasm] + phosphate [periplasm] => 3 Sodium [cytosol] + phosphate [cytosol]

843. hydrogenphosphate diffusion extracellular to periplasm
   phosphate [extracellular space] <=> phosphate [periplasm]

844. (R)-Pantothenate diffusion extracellular to periplasm
   (R)-Pantothenate [extracellular space] <=> (R)-Pantothenate [periplasm]

845. Pantothenate sodium symporter, periplasmatic
   Sodium [periplasm] + (R)-Pantothenate [periplasm] => Sodium [cytosol] + (R)-Pantothenate [cytosol]

846. Propionate transport via proton symport reversible, periplasmatic
   H+ [cytosol] + Propionate [cytosol] <=> H+ [periplasm] + Propionate [periplasm]

847. propionate diffusion extracellular to periplasm
   Propionate [extracellular space] <=> Propionate [periplasm]

848. Diphosphate export via proton symport, periplasmatic
   H+ [cytosol] + Diphosphate [cytosol] => H+ [periplasm] + Diphosphate [periplasm]

849. Diphosphate diffusion extracellular to periplasm
   Diphosphate [extracellular space] <=> Diphosphate [periplasm]

850. Phenylpropanoate diffusion extracellular to periplasm
   Phenylpropanoate [extracellular space] <=> Phenylpropanoate [periplasm]

851. 3-phenylpropionate transport via proton symport, reversible, periplasmatic
   H+ [periplasm] + Phenylpropanoate [periplasm] <=> H+ [cytosol] + Phenylpropanoate [cytosol]

852. Probenecid Acyl Beta-D-Glucuronide diffusion extracellular to periplasm
   Probenecid Acyl Beta-D-Glucuronide [extracellular space] <=> Probenecid Acyl Beta-D-Glucuronide [periplasm]

853. Glucuronate transport in via proton symport Probenecid Acyl Beta-D-Glucuronide, periplasmatic
   H+ [periplasm] + Probenecid Acyl Beta-D-Glucuronide [periplasm] => H+ [cytosol] + Probenecid Acyl Beta-D-Glucuronide [cytosol]

854. beta-glucuronidase reaction product export Probenecid, periplasmatic
   Probenecid [cytosol] => Probenecid [periplasm]

855. Probenecid diffusion extracellular to periplasm
   Probenecid [extracellular space] <=> Probenecid [periplasm]

856. Prontosil Glucuronide diffusion extracellular to periplasm
   Prontosil Glucuronide [extracellular space] <=> Prontosil Glucuronide [periplasm]

857. Glucuronate transport in via proton symport Prontosil Glucuronide, periplasmatic
   H+ [periplasm] + Prontosil Glucuronide [periplasm] => H+ [cytosol] + Prontosil Glucuronide [cytosol]

858. beta-glucuronidase reaction product export Prontosil, periplasmatic
   Prontosil [cytosol] => Prontosil [periplasm]

859. Prontosil diffusion extracellular to periplasm
   Prontosil [extracellular space] <=> Prontosil [periplasm]

860. Propranolol Glucuronide diffusion extracellular to periplasm
   Propranolol Glucuronide [extracellular space] <=> Propranolol Glucuronide [periplasm]

861. Glucuronate transport in via proton symport Propranolol Glucuronide, periplasmatic
   H+ [periplasm] + Propranolol Glucuronide [periplasm] => H+ [cytosol] + Propranolol Glucuronide [cytosol]

862. beta-glucuronidase reaction product export Propranolol, periplasmatic
   Propranolol [cytosol] => Propranolol [periplasm]

863. Propranolol diffusion extracellular to periplasm
   Propranolol [extracellular space] <=> Propranolol [periplasm]

864. L-proline diffusion extracellular to periplasm
   L-proline [extracellular space] <=> L-proline [periplasm]

865. Transport of Proline via Pat4, periplasmatic
   L-proline [periplasm] <=> L-proline [cytosol]

866. L-proline transport via ABC system, periplasmatic
   ATP [cytosol] + H2O [cytosol] + L-proline [periplasm] => ADP [cytosol] + H+ [cytosol] + phosphate [cytosol] + L-proline [cytosol]

867. L proline transport in via proton symport, periplasmatic
   H+ [periplasm] + L-proline [periplasm] => H+ [cytosol] + L-proline [cytosol]

868. Na+/Proline-L Symporter, periplasmatic
   Sodium [periplasm] + L-proline [periplasm] => Sodium [cytosol] + L-proline [cytosol]

869. Paroxetine Mii Glucuronide diffusion extracellular to periplasm
   Paroxetine Mii Glucuronide [extracellular space] <=> Paroxetine Mii Glucuronide [periplasm]

870. Glucuronate transport in via proton symport Paroxetine Mii Glucuronide, periplasmatic
   H+ [periplasm] + Paroxetine Mii Glucuronide [periplasm] => H+ [cytosol] + Paroxetine Mii Glucuronide [cytosol]

871. beta-glucuronidase reaction product export Paroxetine Mii, periplasmatic
   Paroxetine Mii [cytosol] => Paroxetine Mii [periplasm]

872. Paroxetine Mii diffusion extracellular to periplasm
   Paroxetine Mii [extracellular space] <=> Paroxetine Mii [periplasm]

873. Paroxetine Mi Glucuronide diffusion extracellular to periplasm
   Paroxetine Mi Glucuronide [extracellular space] <=> Paroxetine Mi Glucuronide [periplasm]

874. Glucuronate transport in via proton symport Paroxetine Mi Glucuronide, periplasmatic
   H+ [periplasm] + Paroxetine Mi Glucuronide [periplasm] => H+ [cytosol] + Paroxetine Mi Glucuronide [cytosol]

875. beta-glucuronidase reaction product export Paroxetine Mi, periplasmatic
   Paroxetine Mi [cytosol] => Paroxetine Mi [periplasm]

876. Paroxetine Mi diffusion extracellular to periplasm
   Paroxetine Mi [extracellular space] <=> Paroxetine Mi [periplasm]

877. pitavastatin-glucuronide diffusion extracellular to periplasm
   pitavastatin-glucuronide [extracellular space] <=> pitavastatin-glucuronide [periplasm]

878. Glucuronate transport in via proton symport pitavastatin-glucuronide, periplasmatic
   H+ [periplasm] + pitavastatin-glucuronide [periplasm] => H+ [cytosol] + pitavastatin-glucuronide [cytosol]

879. beta-glucuronidase reaction product export pitavastatin, periplasmatic
   pitavastatin [cytosol] => pitavastatin [periplasm]

880. pitavastatin diffusion extracellular to periplasm
   pitavastatin [extracellular space] <=> pitavastatin [periplasm]

881. pravastatin glucuronide diffusion extracellular to periplasm
   pravastatin glucuronide [extracellular space] <=> pravastatin glucuronide [periplasm]

882. Glucuronate transport in via proton symport pravastatin glucuronide, periplasmatic
   H+ [periplasm] + pravastatin glucuronide [periplasm] => H+ [cytosol] + pravastatin glucuronide [cytosol]

883. beta-glucuronidase reaction product export pravastatin, periplasmatic
   pravastatin [cytosol] => pravastatin [periplasm]

884. pravastatin diffusion extracellular to periplasm
   pravastatin [extracellular space] <=> pravastatin [periplasm]

885. Pyridoxamine diffusion extracellular to periplasm
   Pyridoxamine [extracellular space] <=> Pyridoxamine [periplasm]

886. Pyridoxamine transport via ECF transporter, periplasmatic
   ATP [cytosol] + H2O [cytosol] + Pyridoxamine [periplasm] => ADP [cytosol] + H+ [cytosol] + phosphate [cytosol] + Pyridoxamine [cytosol]

887. Pyridoxine diffusion extracellular to periplasm
   Pyridoxine [extracellular space] <=> Pyridoxine [periplasm]

888. Pyridoxine transport via ECF transporter, periplasmatic
   ATP [cytosol] + H2O [cytosol] + Pyridoxine [periplasm] => ADP [cytosol] + H+ [cytosol] + phosphate [cytosol] + Pyridoxine [cytosol]

889. Pyridoxal diffusion extracellular to periplasm
   Pyridoxal [extracellular space] <=> Pyridoxal [periplasm]

890. Pyridoxal transport via ECF transporter, periplasmatic
   ATP [cytosol] + H2O [cytosol] + Pyridoxal [periplasm] => ADP [cytosol] + H+ [cytosol] + phosphate [cytosol] + Pyridoxal [cytosol]

891. Ubiquinone-8 diffusion extracellular to periplasm
   Ubiquinone-8 [extracellular space] <=> Ubiquinone-8 [periplasm]

892. Lactam N-Glucuronide Of R406 diffusion extracellular to periplasm
   Lactam N-Glucuronide Of R406 [extracellular space] <=> Lactam N-Glucuronide Of R406 [periplasm]

893. Glucuronate transport in via proton symport Lactam N-Glucuronide Of R406, periplasmatic
   H+ [periplasm] + Lactam N-Glucuronide Of R406 [periplasm] => H+ [cytosol] + Lactam N-Glucuronide Of R406 [cytosol]

894. beta-glucuronidase reaction product export R406, periplasmatic
   R406 [cytosol] => R406 [periplasm]

895. R406 diffusion extracellular to periplasm
   R406 [extracellular space] <=> R406 [periplasm]

896. Glucuronide R529 diffusion extracellular to periplasm
   Glucuronide R529 [extracellular space] <=> Glucuronide R529 [periplasm]

897. Glucuronate transport in via proton symport Glucuronide R529, periplasmatic
   H+ [periplasm] + Glucuronide R529 [periplasm] => H+ [cytosol] + Glucuronide R529 [cytosol]

898. beta-glucuronidase reaction product export R529, periplasmatic
   R529 [cytosol] => R529 [periplasm]

899. R529 diffusion extracellular to periplasm
   R529 [extracellular space] <=> R529 [periplasm]

900. R788 (Fostamatinib) diffusion extracellular to periplasm
   R788 (Fostamatinib) [extracellular space] <=> R788 (Fostamatinib) [periplasm]

901. regorafenib-N-?î?Ö-glucuronide diffusion extracellular to periplasm
   regorafenib-N-ß-glucuronide [extracellular space] <=> regorafenib-N-ß-glucuronide [periplasm]

902. Glucuronate transport in via proton symport regorafenib-glucuronide, periplasmatic
   H+ [periplasm] + regorafenib-N-ß-glucuronide [periplasm] => H+ [cytosol] + regorafenib-N-ß-glucuronide [cytosol]

903. beta-glucuronidase reaction product export regorafenib, periplasmatic
   Regorafenib [cytosol] => Regorafenib [periplasm]

904. Regorafenib diffusion extracellular to periplasm
   Regorafenib [extracellular space] <=> Regorafenib [periplasm]

905. Repaglinide Acyl-Beta-D-Glucuronide diffusion extracellular to periplasm
   Repaglinide Acyl-Beta-D-Glucuronide [extracellular space] <=> Repaglinide Acyl-Beta-D-Glucuronide [periplasm]

906. Glucuronate transport in via proton symport Repaglinide Acyl-Beta-D-Glucuronide, periplasmatic
   H+ [periplasm] + Repaglinide Acyl-Beta-D-Glucuronide [periplasm] => H+ [cytosol] + Repaglinide Acyl-Beta-D-Glucuronide [cytosol]

907. beta-glucuronidase reaction product export Repaglinide, periplasmatic
   Repaglinide [cytosol] => Repaglinide [periplasm]

908. Repaglinide diffusion extracellular to periplasm
   Repaglinide [extracellular space] <=> Repaglinide [periplasm]

909. Riboflavin diffusion extracellular to periplasm
   Riboflavin [extracellular space] <=> Riboflavin [periplasm]

910. riboflavin transport in via proton symport reversible, periplasmatic
   H+ [periplasm] + Riboflavin [periplasm] <=> H+ [cytosol] + Riboflavin [cytosol]

911. D-ribose diffusion extracellular to periplasm
   D-ribose [extracellular space] <=> D-ribose [periplasm]

912. D-ribose transport via ABC system, periplasmatic, EC 3.6.3.17
   ATP [cytosol] + H2O [cytosol] + D-ribose [periplasm] => ADP [cytosol] + H+ [cytosol] + phosphate [cytosol] + D-ribose [cytosol]

913. D-ribose transport out via ABC system, periplasmatic
   ATP [cytosol] + H2O [cytosol] + D-ribose [cytosol] => ADP [cytosol] + H+ [cytosol] + phosphate [cytosol] + D-ribose [periplasm]